# Cardiolipin Biosynthesis CL(20:4(5Z,8Z,11Z,14Z)/18:2(9Z,11Z)/18:2(9Z,12Z)/18:2(9Z,12Z)) (SMP0241813)

Organism: Homo sapiens
Category: Metabolite Pathway / Metabolic

## Description
Cardiolipin (CL) is an important component of the inner mitochondrial membrane where it constitutes about 20% of the total lipid composition. It is essential for the optimal function of numerous enzymes that are involved in mitochondrial energy metabolism (Wikipedia). Cardiolipin biosynthesis occurs mainly in the mitochondria, but there also exists an alternative synthesis route for CDP-diacylglycerol that takes place in the endoplasmic reticulum. This second route may supplement this pathway. All membrane-localized enzymes are coloured dark green in the image. First, dihydroxyacetone phosphate (or glycerone phosphate) from glycolysis is used by the cytosolic enzyme glycerol-3-phosphate dehydrogenase [NAD(+)] to synthesize sn-glycerol 3-phosphate. Second, the mitochondrial outer membrane enzyme glycerol-3-phosphate acyltransferase esterifies an acyl-group to the sn-1 position of sn-glycerol 3-phosphate to form 1-acyl-sn-glycerol 3-phosphate (lysophosphatidic acid or LPA). Third, the enzyme 1-acyl-sn-glycerol-3-phosphate acyltransferase converts LPA into phosphatidic acid (PA or 1,2-diacyl-sn-glycerol 3-phosphate) by esterifying an acyl-group to the sn-2 position of the glycerol backbone. PA is then transferred to the inner mitochondrial membrane to continue cardiolipin synthesis. Fourth, magnesium-dependent phosphatidate cytidylyltransferase catalyzes the conversion of PA into CDP-diacylglycerol. Fifth, CDP-diacylglycerol--glycerol-3-phosphate 3-phosphatidyltransferase synthesizes phosphatidylglycerophosphate (PGP). Sixth, phosphatidylglycerophosphatase and protein-tyrosine phosphatase dephosphorylates PGP to form phosphatidylglycerol (PG). Last, cardiolipin synthase catalyzes the synthesis of cardiolipin by transferring a phosphatidyl group from a second CDP-diacylglycerol to PG. It requires a divalent metal cation cofactor.

## Reactions among these elements
1. Dihydroxyacetone phosphate + NADH => Glycerol 3-phosphate + NAD; catalyst: Glycerol-3-phosphate dehydrogenase [NAD(+)], cytoplasmic (GPD1)
2. Arachidonyl-CoA + Glycerol 3-phosphate => Coenzyme A + LysoPA(20:4(5Z,8Z,11Z,14Z)/0:0); catalyst: Glycerol-3-phosphate acyltransferase (GPAM)

## Proteins
Glycerol-3-phosphate dehydrogenase [NAD(+)], cytoplasmic (GPD1, P21695); 1-Acyl-sn-glycerol-3-phosphate acyltransferase epsilon (AGPAT5, Q9NUQ2); Phosphatidate cytidylyltransferase 2 (CDS2, O95674); CDP-diacylglycerol--glycerol-3-phosphate 3-phosphatidyltransferase, mitochondrial (PGS1, Q32NB8); Phosphatidylglycerophosphatase and protein-tyrosine phosphatase 1 (PTPMT1, Q8WUK0); Cardiolipin synthase (CRLS1, Q9UJA2); Glycerol-3-phosphate acyltransferase

## Genes in the diagram
GPAM

## Metabolites
(9Z,11Z)-Octadecadienoyl-CoA; Arachidonyl-CoA; CDP-DG(18:2(9Z,12Z)/18:2(9Z,12Z)); Coenzyme A; Cytidine monophosphate; Cytidine triphosphate; Dihydroxyacetone phosphate; Glycerol 3-phosphate; Hydrogen Ion; LysoPA(20:4(5Z,8Z,11Z,14Z)/0:0); NAD; NADH; PG(16:0/16:0); Phosphate; Pyrophosphate; Water

## References
PMID 16678169, PMID 21173190, PMID 22409430, PMID 16460752, PMID 24549054, PMID 7772607, PMID 14702039, PMID 17974005